SRR9220019.asm1 (Gibbons-Lab/2021_microbiome_course_data): Respiratory chain
Organism: an organism or community that the file does not name
3 reactions and 11 genes.
The model file names no subsystems; reactions are grouped by the subsystem or pathway that their identifiers have in BiGG, VMH, KEGG or MetaCyc, so a group may be only a fragment of its pathway.

reaction | equation | compartment | EC | gene rule | PMID
HYDA1 | Hydrogen [extracellular space] + 2 H+ [cytosol] + Menaquinone 6 [cytosol] → 2 H+ [extracellular space] + Menaquinol 6 [cytosol] | several | - | k141_19_41 and k141_19_43 and k141_19_44 | -
NADPHQR | H+ + Menaquinone 6 + NADPH → Menaquinol 6 + NADP+ | cytosol | - | k141_76_101 | -
NDH_1: NDH 1 | 3 H+ [cytosol] + Menaquinone 6 [cytosol] + NADPH [cytosol] → 2 H+ [extracellular space] + Menaquinol 6 [cytosol] + NADP+ [cytosol] | several | - | k141_75_25 and k141_75_26 and k141_75_27 and k141_75_31 and k141_75_35 and k141_75_36 and k141_75_37 | -